One subsystem of Path2Models BMID000000140683, a genome-scale metabolic model of Gordonia polyisoprenivorans (strain DSM 44266 / VH2): 16 reactions and 22 genes.
The model assigns no subsystems; reactions are grouped by the KEGG pathway of their KEGG reaction, so a group may be only a fragment of its pathway. Arrows are two-way because the pipeline did not curate directions.

- glycerone phosphate <=> D-glyceraldehyde 3-phosphate in the intracellular. D-glyceraldehyde-3-phosphate aldose-ketose-isomerase (EC 5.3.1.1), encoded by tpiA [GPOL_c22760] or MetaCyc_GJWY_2273_MONOMER.
- beta-D-glucose 6-phosphate(2-) <=> 1D-myo-inositol 3-phosphate(2-) in the intracellular. 1D-myo-inositol-3-phosphate lyase (isomerizing) (EC 5.5.1.4), encoded by GPOL_RS24705 [GPOL_c49230] or MetaCyc_GJWY_4913_MONOMER.
- H2O + 1D-myo-inositol 3-phosphate(2-) <=> myo-inositol + phosphate in the intracellular. 1D-myo-Inositol 3-phosphate phosphohydrolase (EC 3.1.3.25), encoded by GPOL_RS10725 [GPOL_c21430] or GPOL_RS13615 [GPOL_c27120] or MetaCyc_GJWY_3841_MONOMER.
- H(+) + NADH(2-) + 2,4,6/3,5-pentahydroxycyclohexanone <=> myo-inositol + NAD(+) in the intracellular. myo-Inositol:NAD+ 2-oxidoreductase (EC 1.1.1.18), encoded by GPOL_RS17375 [GPOL_c34660] or GPOL_RS17425 [GPOL_c34760].
- H2O + 1D-myo-inositol 4-phosphate(2-) <=> myo-inositol + phosphate in the intracellular. 1D-myo-Inositol 4-phosphate phosphohydrolase (EC 3.1.3.25), encoded by GPOL_RS10725 [GPOL_c21430] or GPOL_RS13615 [GPOL_c27120].
- H2O + 1D-myo-inositol 1-phosphate(2-) <=> myo-inositol + phosphate in the intracellular. 1D-myo-Inositol 1-phosphate phosphohydrolase (EC 3.1.3.25), encoded by GPOL_RS10725 [GPOL_c21430] or GPOL_RS13615 [GPOL_c27120] or MetaCyc_GJWY_3841_MONOMER or MetaCyc_GJWY_2140_MONOMER or MetaCyc_GJWY_2706_MONOMER.
- H(+) + CMP + a 1-phosphatidyl-1D-myo-inositol <=> myo-inositol + a CDP-diacylglycerol in the intracellular. CDP-diacylglycerol:myo-inositol 3-phosphatidyltransferase (EC 2.7.8.11), encoded by MetaCyc_GJWY_2190_MONOMER.
- CoA + 3-oxopropanoate + NAD(+) <=> NADH(2-) + CO(2) + acetyl-CoA(4-) in the intracellular. 3-Oxopropanoate:NAD+ oxidoreductase (decarboxylating, CoA-acetylating) (EC 1.2.1.-, 1.2.1.18, 1.2.1.27), encoded by GPOL_RS04420 [GPOL_c08850] or GPOL_RS17435 [GPOL_c34780] or GPOL_RS18790 [GPOL_c37490].
- CO(2) + acetyl-CoA(4-) + NADPH <=> CoA + 3-oxopropanoate + NADP(+) in the intracellular. 3-Oxopropanoate:NADP+ oxidoreductase (decarboxylating, CoA-acetylating) (EC 1.2.1.-, 1.2.1.18), encoded by GPOL_RS04420 [GPOL_c08850] or GPOL_RS17435 [GPOL_c34780] or GPOL_RS18790 [GPOL_c37490].
- H(+) + NADH(2-) + 2D-2,3,5/4,6-pentahydroxycyclohexanone <=> 1D-chiro-inositol + NAD(+) in the intracellular. D-chiro-inositol:NAD+ oxidoreductase (EC 1.1.1.18, 1.1.1.n6), encoded by GPOL_RS17375 [GPOL_c34660] or GPOL_RS17425 [GPOL_c34760].
- H2O + a 1-phosphatidyl-1D-myo-inositol <=> 1,2-diacyl-sn-glycerol + 1D-myo-inositol 1-phosphate(2-) in the intracellular. 1-Phosphatidyl-D-myo-inositol inositolphosphohydrolase (EC 3.1.4.3, 4.6.1.13), encoded by GPOL_RS07385 [GPOL_c14800].
- H2O + 1-phosphatidyl-1D-myo-inositol 3,4-bisphosphate <=> H(+) + 1D-myo-inositol 1,4,5-trisphosphate + 1,2-diacyl-sn-glycerol in the intracellular. 1-Phosphatidyl-1D-myo-inositol-4,5-bisphosphate inositoltrisphosphohydrolase (EC 3.1.4.11), no gene assigned.
- H(+) + 3D-3,5/4-trihydroxycyclohexane-1,2-dione + H2O <=> 2,4,6/3,5-pentahydroxycyclohexanone in the intracellular. 2,4,6/3,5-Pentahydroxycyclohexanone hydro-lyase (EC 4.2.1.44), encoded by GPOL_RS17335 [GPOL_c34580] or GPOL_RS17420 [GPOL_c34750].
- H(+) + 3D-3,5/4-trihydroxycyclohexane-1,2-dione + H2O <=> H(+) + 5-deoxy-D-glucuronate in the intracellular. 3D-(3,5/4)-Trihydroxycyclohexane-1,2-dione acylhydrolase (decyclizing) (EC 3.7.1.-, 3.7.1.n2), encoded by iolD [GPOL_c34740].
- 5-dehydro-2-deoxy-D-gluconate <=> 5-deoxy-D-glucuronate in the intracellular. 5-Deoxy-glucuranate isomerase (EC 5.3.1.-, 5.3.1.n1), encoded by iolB [GPOL_c34730].
- H(+) + 6-phosphonato-5-dehydro-2-deoxy-D-gluconate(3-) + ADP <=> 5-dehydro-2-deoxy-D-gluconate + ATP in the intracellular. ATP:5-dehydro-2-deoxy-D-gluconate 6-phosphotransferase (EC 2.7.1.92), encoded by iolC [GPOL_c34710] or MetaCyc_GJWY_3463_MONOMER.

Genes: tpiA, MetaCyc_GJWY_2273_MONOMER, GPOL_RS04420, GPOL_RS17435, GPOL_RS18790, GPOL_RS10725, GPOL_RS13615, MetaCyc_GJWY_3841_MONOMER, GPOL_RS24705, MetaCyc_GJWY_4913_MONOMER, GPOL_RS17375, GPOL_RS17425, GPOL_RS07385, MetaCyc_GJWY_2140_MONOMER, MetaCyc_GJWY_2706_MONOMER, GPOL_RS17335, GPOL_RS17420, iolD, iolB, iolC, MetaCyc_GJWY_3463_MONOMER, MetaCyc_GJWY_2190_MONOMER

Subsystem: Inositol phosphate metabolism